One subsystem of Path2Models BMID000000141592, a genome-scale metabolic model of Ramlibacter tataouinensis (strain ATCC BAA-407 / DSM 14655 / LMG 21543 / TTB310): 3 reactions and 2 genes.
The model assigns no subsystems; reactions are grouped by the KEGG pathway of their KEGG reaction, so a group may be only a fragment of its pathway. Arrows are two-way because the pipeline did not curate directions.

reaction | equation | compartment | EC | gene rule | PMID
retinol:NAD+ oxidoreductase | H(+) + NADH(2-) + retinal <=> all-trans-retinol + NAD(+) | intracellular | 1.1.1.1, 1.1.1.105 | Rta_01030 | -
retinol: NADP+ oxidoreductase | H(+) + retinal + NADPH <=> all-trans-retinol + NADP(+) | intracellular | 1.1.1.-, 1.1.1.105, 1.1.1.300 | Rta_01030 | -
retinyl-palmitate palmitohydrolase | H2O + all-trans-retinyl palmitate <=> H(+) + palmitate + all-trans-retinol | intracellular | 3.1.1.-, 3.1.1.1, 3.1.1.13, 3.1.1.21, 3.1.1.3, 3.1.1.64 | MetaCyc_GHCU_2834_MONOMER | -

Genes: Rta_01030, MetaCyc_GHCU_2834_MONOMER

Subsystem: Retinol metabolism